Roseburia intestinalis L1 82 (maitevs/proyecto_redes): Tyrosine, Tryptophan, and Phenylalanine Metabolism
Organism: Roseburia intestinalis
19 reactions and 28 genes.
The model file names no subsystems; reactions are grouped by the subsystem or pathway that their identifiers have in BiGG, VMH, KEGG or MetaCyc, so a group may be only a fragment of its pathway.

1. 3-deoxy-D-arabino-heptulosonate 7-phosphate synthetase, EC 2.5.1.54
   D-Erythrose 4-phosphate + Water + Phosphoenolpyruvate => 2-Dehydro-3-deoxy-D-arabino-heptonate 7-phosphate + Hydrogenphosphate  (cytosol)
   Genes: 536231.5.peg.207 or 536231.5.peg.2264

2. 3-dehydroquinate synthase, EC 4.2.3.4
   2-Dehydro-3-deoxy-D-arabino-heptonate 7-phosphate => 3-Dehydroquinate + Hydrogenphosphate  (cytosol)
   Genes: 536231.5.peg.2885

3. 3-dehydroquinate dehydratase, irreversible, EC 4.2.1.10
   3-Dehydroquinate => 3-Dehydroshikimate + Water  (cytosol)
   Genes: 536231.5.peg.1142 or 536231.5.peg.2265

4. Shikimate dehydrogenase, EC 1.1.1.25, 1.1.1.282
   3-Dehydroshikimate + Proton + Nicotinamide adenine dinucleotide phosphate - reduced <=> Nicotinamide adenine dinucleotide phosphate + Shikimate  (cytosol)
   Genes: 536231.5.peg.1136 or 536231.5.peg.1140

5. Shikimate kinase, EC 2.7.1.71
   ATP-energy + Shikimate => ADP + Proton + Shikimate 5-phosphate  (cytosol)
   Genes: 536231.5.1013_1.peg or 536231.5.3102_1.peg

6. 3-phosphoshikimate 1-carboxyvinyltransferase, EC 2.5.1.19
   Phosphoenolpyruvate + Shikimate 5-phosphate <=> 5-O-(1-Carboxyvinyl)-3-phosphoshikimate + Hydrogenphosphate  (cytosol)
   Genes: 536231.5.1655_6.peg

7. Chorismate synthase, EC 4.2.3.5
   5-O-(1-Carboxyvinyl)-3-phosphoshikimate => Chorismate + Hydrogenphosphate  (cytosol)
   Genes: 536231.5.1653_9.peg

8. Anthranilate synthase, EC 4.1.3.27
   Chorismate + L-glutamine => Anthranilate + L-glutamate + Proton + Pyruvate  (cytosol)
   Genes: 536231.5.753_2.peg or 536231.5.754_1.peg

9. Anthranilate phosphoribosyltransferase, EC 2.4.2.18
   Anthranilate + 5-Phospho-alpha-D-ribose 1-diphosphate => Diphosphate + N-(5-Phospho-D-ribosyl)anthranilate  (cytosol)
   Genes: 536231.5.748_5.peg

10. Phenylalanine Transaminase, EC 2.6.1.1, 2.6.1.5, 2.6.1.57
   2-Oxoglutarate + L-phenylalanine <=> L-glutamate + Keto-phenylpyruvate  (cytosol)
   Genes: 536231.5.107_16_21.peg or 536231.5.107_16_21.peg or 536231.5.108_20.peg or 536231.5.2803_20.peg or 536231.5.2804_16_21.peg or 536231.5.2804_16_21.peg

11. Tyrosine Transaminase, EC 2.6.1.1, 2.6.1.5, 2.6.1.57
   2-Oxoglutarate + L-tyrosine <=> 3-(4-hydroxyphenyl)pyruvate + L-glutamate  (cytosol)
   Genes: 536231.5.107_16_21.peg or 536231.5.107_16_21.peg or 536231.5.108_20.peg or 536231.5.2803_20.peg or 536231.5.2804_16_21.peg or 536231.5.2804_16_21.peg

12. Chorismate mutase, EC 5.4.99.5
   Chorismate => Prephenate  (cytosol)
   Genes: 536231.5.3375_10_13.peg

13. Prephenate dehydratase, EC 4.2.1.51, 4.2.1.91
   Proton + Prephenate => Carbon dioxide + Water + Keto-phenylpyruvate  (cytosol)
   Genes: 536231.5.3375_10_13.peg

14. Prephenate dehydrogenase, EC 1.3.1.12
   Nicotinamide adenine dinucleotide + Prephenate => 3-(4-hydroxyphenyl)pyruvate + Carbon dioxide + Nicotinamide adenine dinucleotide - reduced  (cytosol)
   Genes: 536231.5.3758_15.peg

15. PrephenateNADP+ oxidoreductase(decarboxylating), EC 1.3.1.13
   Nicotinamide adenine dinucleotide phosphate + Prephenate => 3-(4-hydroxyphenyl)pyruvate + Carbon dioxide + Nicotinamide adenine dinucleotide phosphate - reduced  (cytosol)
   Genes: 536231.5.peg.3758

16. Indole-3-glycerol-phosphate synthase, EC 4.1.1.48
   1-(2-Carboxyphenylamino)-1-deoxy-D-ribulose 5-phosphate + Proton => C-(3-Indolyl)-glycerol 3-phosphate + Carbon dioxide + Water  (cytosol)
   Genes: 536231.5.752_9.peg

17. Tryptophan synthase (indoleglycerol phosphate), EC 4.2.1.20
   C-(3-Indolyl)-glycerol 3-phosphate + L-serine => Glyceraldehyde 3-phosphate + Water + L-tryptophan  (cytosol)
   Genes: 536231.5.1539_12.peg or 536231.5.749_10.peg or 536231.5.750_11.peg

18. Tryptophan synthase (indoleglycerol phosphate), EC 4.1.2.8, 4.2.1.20
   C-(3-Indolyl)-glycerol 3-phosphate => Glyceraldehyde 3-phosphate + Indole  (cytosol)
   Genes: 536231.5.peg.1539 or (536231.5.peg.749 and 536231.5.peg.750)

19. Tryptophan synthase (indole), EC 4.2.1.122, 4.2.1.20
   Indole + L-serine => Water + L-tryptophan  (cytosol)
   Genes: 536231.5.peg.1539 or (536231.5.peg.749 and 536231.5.peg.750)

Genes: 536231.5.3375_10_13.peg, 536231.5.3758_15.peg, 536231.5.peg.3758, 536231.5.748_5.peg, 536231.5.753_2.peg, 536231.5.754_1.peg, 536231.5.1653_9.peg, 536231.5.peg.207, 536231.5.peg.2264, 536231.5.peg.2885, 536231.5.peg.1142, 536231.5.peg.2265, 536231.5.752_9.peg, 536231.5.1655_6.peg, 536231.5.peg.1136, 536231.5.peg.1140, 536231.5.1013_1.peg, 536231.5.3102_1.peg, 536231.5.1539_12.peg, 536231.5.749_10.peg, 536231.5.750_11.peg, 536231.5.107_16_21.peg, 536231.5.108_20.peg, 536231.5.2803_20.peg, 536231.5.2804_16_21.peg, 536231.5.peg.1539, 536231.5.peg.749, 536231.5.peg.750